Pathway: C5-Branched dibasic acid metabolism - Curtobacterium sp. TXMA1
KEGG pathway curt00660
Organism: Curtobacterium sp. TXMA1 (Prokaryotes > Bacteria > Actinomycetota > Curtobacterium)
Derived from the reference map by orthology, which does not show that the pathway is active here.
Only part of this genome's gene assignments is listed here.
Class: Metabolism > Carbohydrate metabolism

[Reactions]
* (R)-2-Methylmalate <=> 2-Methylmaleate. (R)-2-Methylmalate <=> 2-Methylmaleate + H2O (R03896, EC 4.2.1.35). Catalysed by 3-isopropylmalate/(R)-2-methylmalate dehydratase large subunit: leuC (LCG91_09810); 3-isopropylmalate/(R)-2-methylmalate dehydratase small subunit: leuD (LCG91_09805).
* 2-Methylmaleate <=> D-erythro-3-Methylmalate. 2-Methylmaleate + H2O <=> D-erythro-3-Methylmalate (R03898, EC 4.2.1.35). Catalysed by 3-isopropylmalate/(R)-2-methylmalate dehydratase large subunit: leuC; 3-isopropylmalate/(R)-2-methylmalate dehydratase small subunit: leuD.
* Pyruvate => (S)-2-Acetolactate. (S)-2-Acetolactate + CO2 <=> 2 Pyruvate (R00226, EC 2.2.1.6). Catalysed by acetolactate synthase I/III small subunit: ilvN (LCG91_10005).
* Itaconate <=> Itaconyl-CoA. ATP + Itaconate + CoA <=> ADP + Orthophosphate + Itaconyl-CoA (R02404, EC 6.2.1.5). Catalysed by succinyl-CoA synthetase alpha subunit: sucD (LCG91_14660); succinyl-CoA synthetase beta subunit: sucC (LCG91_14665).
